m9-EX_ttdca_e:3.19-myristic_acidContext_Model (extrevaro/e-merlin): genome-scale metabolic model of Pseudomonas putida KT2440
File m9-EX_ttdca_e:3.19-myristic_acidContext_Model.xml in the GitHub repository extrevaro/e-merlin.

The model has 1633 reactions, 2153 metabolites and 1088 genes. Metabolites by compartment: cytosol 1339, periplasm 465, extracellular space 349.
The model file names no subsystems; reactions are grouped by the subsystem or pathway that their identifiers have in BiGG, VMH, KEGG or MetaCyc, so a group may be only a fragment of its pathway.

Subsystems (reactions, genes):
- Cofactor and Prosthetic Group Biosynthesis: 145, 139
- Fatty Acid Metabolism: 139, 13
- PHAs Metabolism: 122, 9
- Transport, Inner Membrane: 115, 124
- Cell Envelope Biosynthesis: 95, 35
- Glycerophospholipid metabolism: 89, 20
- Nucleotide Salvage Pathway: 86, 48
- Membrane Lipid Metabolism: 44, 25
- Inorganic Ion Transport and Metabolism: 41, 77
- Alternate Carbon Metabolism: 35, 57
- Transport, Outer Membrane: 33, 21
- Arginine and proline metabolism: 30, 41
- Murein Recycling: 30, 16
- Transport, Outer Membrane Porin: 28, 9
- Purine and Pyrimidine Biosynthesis: 23, 20
- Exchange and demand reactions: 22, 0
- Iron uptake and metabolism: 21, 33
- Alternate Carbon and Nitrogen source, Amines and Polyamines Metabolism: 19, 31
- Valine, leucine, and isoleucine metabolism: 19, 18
- Histidine metabolism: 18, 18
- Oxidative Phosphorylation: 17, 61
- Transport, solvent extrusion: 16, 10
- tRNA charging: 15, 14
- Threonine and Lysine Metabolism: 15, 19
- Cell Envelope Biosynthesis, Lipid A Biosynthesis: 15, 14
- Lysine metabolism: 14, 13
- Methionine Metabolism: 14, 18
- Alginate biosynthesis: 13, 4
- Tyrosine, Tryptophan, and Phenylalanine Metabolism: 13, 18
- Phenylalanine, tyrosine and tryptophan biosynthesis: 13, 15
- Cell Envelope Biosynthesis, LPS Biosynthesis: 13, 7
- Aromatic Compounds Degradation, B Ketoadipate pathway: 12, 8
- Pentose phosphate pathway: 12, 13
- Murein Biosynthesis: 12, 11
- Glycolysis / Gluconeogenesis: 11, 15
- Reactions with no subsystem: 9, 14
- Cysteine Metabolism: 9, 16
- Folate Metabolism: 9, 20
- Glutamate metabolism: 9, 9
- Lipopolysaccharide Biosynthesis / Recycling: 9, 8
- Fatty acid biosynthesis: 9, 7
- Cofactor and Prosthetic Group Biosynthesis, Queuosine biosynthesis: 9, 3
- Alternate Carbon and Nitrogen source, D Amino acids Metabolism: 8, 4
- Citric Acid Cycle: 8, 15
- Nitrogen metabolism: 8, 7
- Cell Envelope Biosynthesis, O antigen Biosynthesis: 8, 10
- Alanine and Aspartate Metabolism: 7, 11
- Transport, ABC system: 7, 10
- Fatty acid activation: 7, 2
- Cofactor and Prosthetic Group Biosynthesis,  Pyrroloquinoline quinone biosynthesis: 6, 4
- Porphyrin and chlorophyll metabolism: 6, 6
- Glycine and Serine Metabolism: 6, 9
- Pyruvate metabolism: 5, 10
- Alternate Carbon and Nitrogen source, Nucleotide Metabolism: 5, 6
- Sulfur metabolism: 5, 8
- Pyrimidine catabolism: 5, 5
- Anaplerotic Reactions: 5, 6
- Xenobiotic tolerance: 5, 8
- Transport: 5, 11
- Aliphatic open-chain ketones metabolism: 5, 1
- Heavy Metal Tolerance: 4, 4
- Cofactor and Prosthetic Group Biosynthesis, Porphyrin and Chlorophyll Metabolism: 4, 4
- Biomass and maintenance functions: 3, 1
- Aromatic Compounds Degradation, Phenylacetyl CoA Catabolom: 3, 3
- Vitamins and Cofactor Biosynthesis: 3, 3
- Intracellular demand: 3, 0
- Fatty Acid Degradation: 3, 4
- Glyoxylate and dicarboxylate metabolism: 3, 5
- Cofactor and Prosthetic Group Biosynthesis, FeS clusters metabolism: 3, 5
- Tryptophan metabolism: 3, 4
- Valine, leucine and isoleucine degradation: 3, 7
- Cofactor and Prosthetic Group Biosynthesis, Terpenoid backbone biosynthesis: 3, 2
- Aromatic Compounds Degradation, Nicotinic acid pathway: 3, 3
- TCA cycle: 3, 4
- Alternate Carbon: 2, 2
- Cell Envelope Biosynthesis, Cellulose Metabolism: 2, 4
- Folate biosynthesis: 2, 2
- Alternate Carbon, Ascorbate and Aldarate Metabolism: 2, 3
- Glyoxylate Metabolism: 2, 2
- Butanoate metabolism: 2, 2
- Tyrosine metabolism: 2, 2
- Propanoate metabolism: 2, 2
- Aromatic Compounds Degradation, Gallic acid Metabolism: 2, 2
- Inorganic polyphosphates metabolism: 2, 1
- Nucleotides: 2, 3
- ROS Detoxification: 1, 2
- Other Amino Acid Metabolism: 1, 1
- Sulfite metabolism: 1, 3
- Formaldehyde Metabolism: 1, 1
- Methane metabolism: 1, 8
- Glycolysis: 1, 3
- Glycerolipid metabolism: 1, 2
- Terpenoid backbone biosynthesis: 1, 1
- Heme Degradation: 1, 2
- beta-Alanine metabolism: 1, 2
- Central Metabolism: 1, 2
- Glutathione metabolism: 1, 2
- Aromatic Acid Breakdown: 1, 1
- Phosphonate and phosphinate metabolism: 1, 1
- Amino Acid Metabolism: 1, 1
- Cofactor biosynthesis: Vitamin B12: 1, 1
- Energy Metabolism: 1, 3
- Selenoamino acid metabolism: 1, 1
- Cofactor and Prosthetic Group Metabolism: 1, 4
- Aromatic Compound degradation: 1, 1
- Intracellular source/sink: 1, 0
- Purine metabolism: 1, 2
- Nucleotide Metabolism: 1, 1
- Cofactor and Prosthetic Group Biosynthesis, Pantothenate and CoA Biosynthesis: 1, 1
- Purine metabolism (De novo): 1, 1
- Redox Metabolism: 1, 2
- Biotin metabolism: 1, 1
- Glycine, serine and threonine metabolism: 1, 1
- Phenylalanine metabolism: 1, 3
- Alternate Carbon and Nitrogen source, Ectoine Metabolism: 1, 3
- Pyrimidine metabolism: 1, 1
- Benzoate degradation: 1, 2
- Cofactor and Prosthetic Group Biosynthesis, Thiamine Metabolism: 1, 0
- Alternate Carbon and Nitrogen source, Hydroxy proline metabolism: 1, 1

Biomass reaction Biomass P putida KT2440  aa DNA RNA ATP murein FA ions soluble: 0.000223 10-Formyltetrahydrofolate [cytosol] + 0.000223 [4Fe-4S] iron-sulfur cluster [cytosol] + 0.000223 [2Fe-2S] iron-sulfur cluster [cytosol] + 0.000223 5-Methyltetrahydrofolate [cytosol] + 0.000279 Acetyl-CoA [cytosol] + 0.000223 Adenosylcobalamin [cytosol] + 0.598267 L-Alanine [cytosol] + 46.9189 ATP C10H12N5O13P3 [cytosol] + 0.000223 Chorismate [cytosol] + 0.000223 S-Adenosyl-L-methionine [cytosol] + 0.000223 Bis-molybdopterin guanine dinucleotide [cytosol] + 0.000223 Biotinyl 5 AMP C20H27N7O9PS [cytosol] + 0.004226 Chloride [cytosol] + 1.8e-05 Cardiolipin (tetratetradecanoyl, n-C14:0) [periplasm] + 0.000578 Cardiolipin (tetrahexadecanoyl, n-C16:0) [periplasm] + 0.002873 Cardiolipin (tetrahexadec-9-enoyl, n-C16:1) [periplasm] + 0.000192 Cardiolipin (tetraoctadecanoyl, n-C18:0) [periplasm] + 0.001309 Cardiolipin (tetraoctadec-11-enoyl, n-C18:1) [periplasm] + 0.354251 L-Arginine [cytosol] + 0.004226 Calcium [cytosol] + 0.158931 L-Asparagine [cytosol] + 0.000167 Coenzyme A [cytosol] + 0.002817 Co2+ [cytosol] + 0.284685 L-Aspartate [cytosol] + 0.00041 Cyclopropane phosphatidylethanolamine (dihexadec-9,10-cyclo-anoyl, n-C16:0 cyclo) [cytosol] + 0.000226 Cyclopropane phosphatidylglycerol (dihexadec-9,10-cyclo-anoyl, n-C16:0 cyclo) [cytosol] + 0.055652 L-Cysteine [cytosol] + 0.010804 DATP C10H12N5O12P3 [cytosol] + 0.159783 CTP C9H12N3O14P3 [cytosol] + 0.002817 Copper [cytosol] + 0.01721 DCTP C9H12N3O13P3 [cytosol] + 0.010854 DTTP C10H13N2O14P3 [cytosol] + 0.017423 DGTP C10H12N5O13P3 [cytosol] + 0.000223 Flavin adenine dinucleotide oxidized [cytosol] + 0.00634 Fe2+ [cytosol] + 0.00634 Iron (Fe3+) [cytosol] + 0.301809 L-Glutamate [cytosol] + 0.251507 L-Glutamine [cytosol] + 0.431309 Glycine [cytosol] + 0.158509 Potassium [cytosol] + 0.628769 L-Leucine [cytosol] + 0.000223 Reduced glutathione [cytosol] + 0.210704 GTP C10H12N5O14P3 [cytosol] + 0.000223 Lipoate (protein bound) [cytosol] + 41.3974 H2O [cytosol] + 3.1e-05 Malonyl CoA C24H33N7O19P3S [cytosol] + 0.008696 Lipopolysacharide LPS from P putida KT2440 [extracellular space] + 0.180336 L-Lysine [cytosol] + 0.000223 Heme O C49H56FeN4O5 [cytosol] + 0.122008 L-Methionine [cytosol] + 0.126289 L-Histidine [cytosol] + 0.007044 Magnesium [cytosol] + 0.002817 Nickel [cytosol] + 0.000223 5,10-Methylenetetrahydrofolate [cytosol] + 0.002817 Manganese [cytosol] + 0.002817 Molybdate [cytosol] + 0.000223 Molybdopterin guanine dinucleotide [cytosol] + 0.001979 Two linked disacharide tripeptide murein units (uncrosslinked, middle of chain) [periplasm] + 0.000326 Two disacharide linked murein units, tripeptide crosslinked tetrapeptide (A2pm->D-ala) (middle of chain) [periplasm] + 0.007917 Two linked disacharide tetrapeptide murein units (uncrosslinked, middle of chain) [periplasm] + 0.002941 Two disacharide linked murein units, tetrapeptide corsslinked tetrapeptide (A2pm->D-ala) (middle of chain) [periplasm] + 6.6e-05 Three disacharide linked murein units (tetrapeptide crosslinked tetrapeptide (A2pm->D-ala) & tetrapeptide corsslinked tetrapeptide (A2pm->D-ala)) (middle of chain) [periplasm] + 0.003522 Sodium [cytosol] + 0.001786 Nicotinamide adenine dinucleotide [cytosol] + 0.244551 L-Isoleucine [cytosol] + 4.4e-05 Nicotinamide adenine dinucleotide - reduced [cytosol] + 0.000111 Nicotinamide adenine dinucleotide phosphate [cytosol] + 0.000335 Nicotinamide adenine dinucleotide phosphate - reduced [cytosol] + 0.010567 Ammonium [cytosol] + 0.000251 Phosphatidylethanolamine (ditetradecanoyl, n-C14:0) [cytosol] + 0.007882 Phosphatidylethanolamine (dihexadecanoyl, n-C16:0) [cytosol] + 0.039155 Phosphatidylethanolamine (dihexadec-9enoyl, n-C16:1) [cytosol] + 0.002622 Phosphatidylethanolamine (dioctadecanoyl, n-C18:0) [cytosol] + 0.017845 Phosphatidylethanolamine (dioctadec-11-enoyl, n-C18:1) [cytosol] + 0.000138 Phosphatidylglycerol (ditetradecanoyl, n-C14:0) [cytosol] + 0.004354 Phosphatidylglycerol (dihexadecanoyl, n-C16:0) [cytosol] + 0.021632 Phosphatidylglycerol (dihexadec-9-enoyl, n-C16:1) [cytosol] + 0.001449 Phosphatidylglycerol (dioctadecanoyl, n-C18:0) [cytosol] + 0.000223 Reduced pyrroloquinoline-quinone [cytosol] + 0.009859 Phosphatidylglycerol (dioctadec-11-enoyl, n-C18:1) [cytosol] + 0.191038 L-Phenylalanine [cytosol] + 0.000223 Protoheme C34H30FeN4O4 [cytosol] + 0.26328 L-Proline [cytosol] + 0.003522 Sulfate [cytosol] + 0.03327 Putrescine [cytosol] + 9.8e-05 Succinyl-CoA [cytosol] + 0.000223 Pyridoxal 5'-phosphate [cytosol] + 0.000223 Pyoverdine P putida specific [extracellular space] + 0.077592 L-Tryptophan [cytosol] + 0.000223 Ubiquinol-8 [cytosol] + 0.000223 5,6,7,8-Tetrahydrofolate [cytosol] + 0.000223 Tetrahydromonapterin [cytosol] + 0.135921 L-Tyrosine [cytosol] + 0.000223 Thiamine diphosphate [cytosol] + 0.256324 L-Threonine [cytosol] + 0.000223 Riboflavin C17H20N4O6 [cytosol] + 5.5e-05 Undecaprenyl diphosphate [cytosol] + 0.301274 L-Serine [cytosol] + 0.000223 Siroheme C42H36FeN4O16 [cytosol] + 0.143215 UTP C9H11N2O15P3 [cytosol] + 0.389034 L-Valine [cytosol] + 0.002817 Zinc [cytosol] => 46.7502 ADP C10H12N5O10P2 [cytosol] + 46.7502 H+ [cytosol] + 46.7467 Phosphate [cytosol] + 0.73868 Diphosphate [cytosol]